Metabolic pathways - Nicotiana tabacum (common tobacco) (part 8 of 15)
KEGG pathway nta01100
Organism: Nicotiana tabacum (common tobacco) (Eukaryotes > Plants > Eudicots > Nightshade family)
Genes are placed on KEGG's reference pathway by orthology. The organism may not use every step.

## Inositol phosphate metabolism, PI=> PIP2 => Ins(1,4,5)P3 => Ins(1,3,4,5)P4 (module M00130, partly present)
1. 1-Phosphatidyl-D-myo-inositol <=> 1-Phosphatidyl-1D-myo-inositol 4-phosphate. ATP + 1-Phosphatidyl-D-myo-inositol <=> ADP + 1-Phosphatidyl-1D-myo-inositol 4-phosphate (R03361, EC 2.7.1.67). Catalysed by phosphatidylinositol 4-kinase A: 107774007, 107820741; phosphatidylinositol 4-kinase B: 107796318, 107817063, 107826316, 107831790.
2. 1-Phosphatidyl-1D-myo-inositol 4-phosphate <=> 1-Phosphatidyl-D-myo-inositol 4,5-bisphosphate. ATP + 1-Phosphatidyl-1D-myo-inositol 4-phosphate <=> ADP + 1-Phosphatidyl-D-myo-inositol 4,5-bisphosphate (R03469, EC 2.7.1.68). Catalysed by 1-phosphatidylinositol-4-phosphate 5-kinase: 107761480, 107764399, 107771403, 107775602, 107778140, PIP5K6-1 (107779007), 107782189, 107788352, 107794534, 107800816, 107806801, 107806975, 107811386, 107813472, 107814967, 107822420, 107828733, 107830435, 107831842.
3. 1-Phosphatidyl-D-myo-inositol 4,5-bisphosphate <=> D-myo-Inositol 1,4,5-trisphosphate. 1-Phosphatidyl-D-myo-inositol 4,5-bisphosphate + H2O <=> D-myo-Inositol 1,4,5-trisphosphate + 1,2-Diacyl-sn-glycerol (R03435, EC 3.1.4.11). Catalysed by phosphatidylinositol phospholipase C, delta: 107759044, 107770942, 107780062, 107780064, 107781653, 107785291, 107790671, 107791596, 107804925, 107815540, 107816304, PLC3 (107819498), 107823777.
4. D-myo-Inositol 1,4,5-trisphosphate <=> 1D-myo-Inositol 1,3,4,5-tetrakisphosphate. Reaction R03433. No gene is listed for this step.

## CMP-KDO biosynthesis, ribulose-5P => CMP-KDO (module M00063, partly present)
1. D-Ribulose 5-phosphate <=> D-Arabinose 5-phosphate. D-Arabinose 5-phosphate <=> D-Ribulose 5-phosphate (R01530, EC 5.3.1.13). Catalysed by arabinose-5-phosphate isomerase: 107777944, 107813921.
2. D-Arabinose 5-phosphate <=> 3-Deoxy-D-manno-octulosonate 8-phosphate. 3-Deoxy-D-manno-octulosonate 8-phosphate + Orthophosphate <=> Phosphoenolpyruvate + D-Arabinose 5-phosphate + H2O (R03254, EC 2.5.1.55). Catalysed by 2-dehydro-3-deoxyphosphooctonate aldolase (KDO 8-P synthase): 107762726, kdsA (107822777).
3. 3-Deoxy-D-manno-octulosonate 8-phosphate <=> 3-Deoxy-D-manno-octulosonate. Reaction R03350. No gene is listed for this step.
4. 3-Deoxy-D-manno-octulosonate <=> CMP-3-deoxy-D-manno-octulosonate. CTP + 3-Deoxy-D-manno-octulosonate <=> Diphosphate + CMP-3-deoxy-D-manno-octulosonate (R03351, EC 2.7.7.38). Catalysed by 3-deoxy-manno-octulosonate cytidylyltransferase (CMP-KDO synthetase): 107813341, 107813451, 107817448, 107828116, 107832512.

## Isoleucine biosynthesis, pyruvate => 2-oxobutanoate (module M00535, partly present)
1. Pyruvate <=> (R)-2-Methylmalate. Reaction R07399. No gene is listed for this step.
2. (R)-2-Methylmalate <=> 2-Methylmaleate. (R)-2-Methylmalate <=> 2-Methylmaleate + H2O (R03896, EC 4.2.1.35). Catalysed by 3-isopropylmalate/(R)-2-methylmalate dehydratase large subunit: 107788624, 107788625, 107796306, 107796699; 3-isopropylmalate/(R)-2-methylmalate dehydratase small subunit: 107766175, 107827504, 107827507.
3. 2-Methylmaleate <=> D-erythro-3-Methylmalate. 2-Methylmaleate + H2O <=> D-erythro-3-Methylmalate (R03898, EC 4.2.1.35). Catalysed by 3-isopropylmalate/(R)-2-methylmalate dehydratase large subunit: 107788624, 107788625, 107796306, 107796699; 3-isopropylmalate/(R)-2-methylmalate dehydratase small subunit: 107766175, 107827504, 107827507.
4. D-erythro-3-Methylmalate <=> 2-Oxobutanoate. 2-Oxobutanoate + CO2 + NADH + H+ <=> D-erythro-3-Methylmalate + NAD+ (R00994, EC 1.1.1.85). Catalysed by 3-isopropylmalate dehydrogenase: 107760060, 107784121.

## Galactose degradation, Leloir pathway, galactose => alpha-D-glucose-1P (module M00632, partly present)
1. D-Galactose <=> alpha-D-Galactose (R10619, EC 5.1.3.3). Catalysed by aldose 1-epimerase: 107787170, 107787172, 107787173, 107787174, GP40 (107787175), 107788085, NCAPP1 (107788423), 107788424, 107788425, 107788426, 107788427, 107788802, 107802567, 107806061, 107829645, 142179590.
2. alpha-D-Galactose <=> alpha-D-Galactose 1-phosphate. Reaction R01092. No gene is listed for this step.
3. alpha-D-Galactose 1-phosphate + UDP-glucose <=> UDP-alpha-D-galactose + D-Glucose 1-phosphate. UDP-glucose + alpha-D-Galactose 1-phosphate <=> D-Glucose 1-phosphate + UDP-alpha-D-galactose (R00955, EC 2.7.7.12). Catalysed by UDPglucose--hexose-1-phosphate uridylyltransferase: 107777775, 107814254.
4. UDP-alpha-D-galactose <=> UDP-glucose. UDP-glucose <=> UDP-alpha-D-galactose (R00291, EC 5.1.3.2). Catalysed by UDP-glucose 4-epimerase: 107775041, 107781891, 107782117, 107806902, 107807145, 107827456.

## Keratan sulfate degradation (module M00079, partly present)
1. Keratan sulfate <=> (Gal)2 (GlcNAc)2 (S)3. Reaction R07805. No gene is listed for this step.
2. (Gal)2 (GlcNAc)2 (S)3 <=> (Gal)2 (GlcNAc)2 (S)2. Reaction R07806. No gene is listed for this step.
3. (Gal)2 (GlcNAc)2 (S)2 <=> (Gal)1 (GlcNAc)2 (S)2. G01977 + H2O <=> G13073 + D-Galactose (R07807, EC 3.2.1.23). Catalysed by beta-galactosidase: 107767083, 107787323.
4. (Gal)1 (GlcNAc)2 (S)2 <=> (Gal)1 (GlcNAc)2 (S)1. Reaction R07808. No gene is listed for this step.
5. (Gal)1 (GlcNAc)2 (S)1 <=> (Gal)1 (GlcNAc)1 (S)1. G13074 + H2O <=> G01391 + N-Acetyl-D-glucosamine (R07809, EC 3.2.1.52). Catalysed by hexosaminidase: 107763291, 107803148, 107820274, 107820709, 107821265, 107824971.
Alternative to steps 4-5: (Gal)1 (GlcNAc)2 (S)2 <=> (Gal)1 (GlcNAc)1 (S)1. G13073 + H2O <=> G01391 + N-Acetyl-D-glucosamine 6-sulfate (R07810, EC 3.2.1.52). Catalysed by hexosaminidase: 107763291, 107803148, 107820274, 107820709, 107821265, 107824971.

## Betaine degradation, bacteria, betaine => pyruvate (module M00975, partly present)
1. Betaine <=> N,N-Dimethylglycine. Reaction R13016. No gene is listed for this step.
2. N,N-Dimethylglycine <=> Sarcosine. Reaction R01564 or R01565 or R13028. No gene is listed for this step.
3. Sarcosine <=> Glycine. Sarcosine + H2O + Oxygen <=> Glycine + Formaldehyde + Hydrogen peroxide (R00610, EC 1.5.3.1). Catalysed by sarcosine oxidase / L-pipecolate oxidase: 107809619, 107832757.
4. Glycine <=> L-Serine. Reaction R00945 (107759094, 107761184, 107761229, 107763666, 107766212, 107768438, 107771579, 107779841, 107785928, 107792415, 107799799, 107800464, 107803263, 107820931, 107824466, 107826181, 107830241, 107832456), as in step 6 of module M00532.
5. L-Serine <=> Pyruvate. L-Serine <=> Pyruvate + Ammonia (R00220, EC 4.3.1.19). Catalysed by threonine dehydratase: 107779958, 107789605, 107804602, 107815334, 107818180.

## GPI-anchor remodeling (module M00983, partly present)
1. C22970 <=> C22971. C22970 + H2O <=> C22971 + Hexadecanoic acid (R13398, EC 3.-.-.-). Catalysed by GPI inositol-deacylase: 107816970, 107819080.
2. C22971 <=> C22963. C22971 + H2O <=> C22963 + Ethanolamine phosphate (R13399, EC 3.1.-.-). Catalysed by ethanolamine phosphate phosphodiesterase: 107768876, 107814183.
3. C22963 <=> C22964. C22963 + H2O <=> C22964 + Unsaturated fatty acid (R13394, EC 3.1.1.-). Catalysed by post-GPI attachment to proteins factor 3: 107764786, 107766819, 107770824, 107778125, 107785735, 107786502, NtPer1 (107791510), 107810428.
4. C22964 <=> C22965. Reaction R13396. No gene is listed for this step.

## Phosphatidylcholine (PC) biosynthesis, choline => PC (module M00090, partly present)
1. Choline <=> Choline phosphate. ATP + Choline <=> ADP + Choline phosphate (R01021, EC 2.7.1.32). Catalysed by choline/ethanolamine kinase: 107762449, 107780698, 107809797, 107825972.
2. Choline phosphate <=> CDP-choline. CTP + Choline phosphate <=> Diphosphate + CDP-choline (R01890, EC 2.7.7.15). Catalysed by choline-phosphate cytidylyltransferase: 107760631, 107768888, 107779719, 107816866.
3. CDP-choline <=> Phosphatidylcholine. Reaction R01321. No gene is listed for this step.

## Phosphatidylethanolamine (PE) biosynthesis, PA => PS => PE (module M00093, partly present)
1. Phosphatidate <=> CDP-diacylglycerol. CTP + Phosphatidate <=> Diphosphate + CDP-diacylglycerol (R01799, EC 2.7.7.41). Catalysed by phosphatidate cytidylyltransferase: 107761528, 107765703, 107778349, 107785528, 107802310, 107806310, 107821937, 107828630.
2. CDP-diacylglycerol <=> Phosphatidylserine. Reaction R01800. No gene is listed for this step.
3. Phosphatidylserine <=> Phosphatidylethanolamine. Phosphatidylserine <=> Phosphatidylethanolamine + CO2 (R02055, EC 4.1.1.65). Catalysed by phosphatidylserine decarboxylase: 107761389, 107764618, 107766174, 107786650.

## Glycogen degradation, glycogen => glucose-6P (module M00855, partly present)
1. Starch <=> D-Glucose 1-phosphate. Starch + Orthophosphate <=> Amylose + D-Glucose 1-phosphate (R02111, EC 2.4.1.1). Catalysed by glycogen phosphorylase: 107764127, 107766371, 107771409, 107783249, 107810306, 107814807, 107819983, 107825407; 4-alpha-glucanotransferase: 107798208, 107803132, 107811953.
2. D-Glucose 1-phosphate <=> D-Glucose 6-phosphate (R08639, EC 5.4.2.2). Catalysed by phosphoglucomutase: NtPPGM (107761864), 107781369, 107782098, 107794375, 107798006, 107832007.

## Flavanone biosynthesis, p-coumaroyl-CoA => liquiritigenin (module M00940, partly present)
1. p-Coumaroyl-CoA <=> Isoliquiritigenin. p-Coumaroyl-CoA + 3 Malonyl-CoA + NADPH + H+ <=> Isoliquiritigenin + 4 CoA + 3 CO2 + NADP+ + H2O (R06568, EC 2.3.1.170). Catalysed by chalcone synthase: 107801263, 107801774, 107809744, 107813425, 107813613, 107826422, 107832236.
2. Isoliquiritigenin <=> Liquiritigenin (R06556, EC 5.5.1.6). Catalysed by chalcone isomerase: 107770091, CHI, 107810515, 107825576.

## Further reactions
trans-Hex-2-enoyl-CoA <=> Hexanoyl-CoA. trans-Hex-2-enoyl-CoA + NADPH + H+ <=> Hexanoyl-CoA + NADP+ (R06985, EC 1.3.1.38). Catalysed by mitochondrial enoyl-[acyl-carrier protein] reductase / trans-2-enoyl-CoA reductase: 107764114, 107769029, 107769030, 107796853, 107828176, 142172722, 142172838.
trans-Oct-2-enoyl-CoA <=> Octanoyl-CoA. Octanoyl-CoA + NADP+ <=> trans-Oct-2-enoyl-CoA + NADPH + H+ (R03776, EC 1.3.1.38). Catalysed by mitochondrial enoyl-[acyl-carrier protein] reductase / trans-2-enoyl-CoA reductase: 107764114, 107769029, 107769030, 107796853, 107828176, 142172722, 142172838.
trans-Dec-2-enoyl-CoA <=> Decanoyl-CoA. Decanoyl-CoA + NADP+ <=> trans-Dec-2-enoyl-CoA + NADPH + H+ (R04753, EC 1.3.1.38). Catalysed by mitochondrial enoyl-[acyl-carrier protein] reductase / trans-2-enoyl-CoA reductase: 107764114, 107769029, 107769030, 107796853, 107828176, 142172722, 142172838.
2-trans-Dodecenoyl-CoA <=> Lauroyl-CoA. Lauroyl-CoA + NADP+ <=> 2-trans-Dodecenoyl-CoA + NADPH + H+ (R03856, EC 1.3.1.38). Catalysed by mitochondrial enoyl-[acyl-carrier protein] reductase / trans-2-enoyl-CoA reductase: 107764114, 107769029, 107769030, 107796853, 107828176, 142172722, 142172838.
trans-Tetradec-2-enoyl-CoA <=> Tetradecanoyl-CoA. Tetradecanoyl-CoA + NADP+ <=> trans-Tetradec-2-enoyl-CoA + NADPH + H+ (R03989, EC 1.3.1.38). Catalysed by mitochondrial enoyl-[acyl-carrier protein] reductase / trans-2-enoyl-CoA reductase: 107764114, 107769029, 107769030, 107796853, 107828176, 142172722, 142172838.
trans-Hexadec-2-enoyl-CoA <=> Palmitoyl-CoA. Palmitoyl-CoA + NADP+ <=> trans-Hexadec-2-enoyl-CoA + NADPH + H+ (R01278, EC 1.3.1.38). Catalysed by mitochondrial enoyl-[acyl-carrier protein] reductase / trans-2-enoyl-CoA reductase: 107764114, 107769029, 107769030, 107796853, 107828176, 142172722, 142172838.
Zymosterol <=> Fecosterol. S-Adenosyl-L-methionine + Zymosterol <=> S-Adenosyl-L-homocysteine + Fecosterol (R04427, EC 2.1.1.41). Catalysed by sterol 24-C-methyltransferase: 107772103, 107806298, 107813194, 107813488, 107821929, 107825894.
Succinate semialdehyde <=> 4-Hydroxybutanoic acid. 4-Hydroxybutanoic acid + NADP+ <=> Succinate semialdehyde + H+ + NADPH (R09281, EC 1.1.1.-). Catalysed by glyoxylate/succinic semialdehyde reductase: SSR1, 107778416, 107783419, 107795700.
Citrate <=> Acetyl-CoA. ATP + Citrate + CoA <=> ADP + Orthophosphate + Acetyl-CoA + Oxaloacetate (R00352, EC 2.3.3.8). Catalysed by ATP citrate (pro-S)-lyase: 107766682, 107776338, 107778559, 107778993, 107781279, 107787579, 107793546, 107795386, 107799450, 107819406.
2-Oxoglutarate <=> L-Glutamate. L-Glutamate + NADP+ + H2O <=> 2-Oxoglutarate + Ammonia + NADPH + H+ (R00248, EC 1.4.1.3, 1.4.1.4). Catalysed by glutamate dehydrogenase (NAD(P)+): 107762966, 107766961, 107768764, gdh1 (107778990), 107782142, 107790490, gdh2 (107799349), 107805677, 107828396, 107828885; glutamate dehydrogenase (NADP+): 107794755, 107830810.
Isopentenyl phosphate <=> Isopentenyl diphosphate. ATP + Isopentenyl phosphate <=> ADP + Isopentenyl diphosphate (R10093, EC 2.7.4.26). Catalysed by isopentenyl phosphate kinase: 107793526, 107805486.
(S)-2,3-Epoxysqualene <=> beta-Amyrin (R06469, EC 5.4.99.39). Catalysed by beta-amyrin synthase: 107762202, 107762781, 107770515, 107804056.
beta-Amyrin <=> Oleanolic acid. beta-Amyrin + 3 Oxygen + 3 [Reduced NADPH---hemoprotein reductase] <=> Oleanolic acid + 3 [Oxidized NADPH---hemoprotein reductase] + 4 H2O (R10924, EC 1.14.14.126). Catalysed by beta-amyrin 28-monooxygenase: 107773209, 107776438, 107785337, 107785342, 107791887, 107796228, 107797155, 107804791, 107813374, 107819508, 107821306, 107828908, 107832734.
2-Oxoadipate <=> (R)-2-Hydroxyglutarate. 2-Oxoadipate + Oxygen <=> (R)-2-Hydroxyglutarate + CO2 (R13011, EC 1.13.11.93). Catalysed by 2-oxoadipate dioxygenase/decarboxylase: 107790120.
Dodecanoyl-[acyl-carrier protein] <=> Dodecanoic acid. Dodecanoyl-[acyl-carrier protein] + H2O <=> Acyl-carrier protein + Dodecanoic acid (R04014, EC 3.1.2.14, 3.1.2.21). Catalysed by fatty acyl-ACP thioesterase B: NtTE (107758962), 107770446, 107785685, 107789402, 107793720, 107816769, 107824843.
(+)-Pinoresinol <=> Lariciresinol. Lariciresinol + NADP+ <=> (+)-Pinoresinol + NADPH + H+ (R10225, EC 1.23.1.1). Catalysed by pinoresinol/lariciresinol reductase: 107767259, 107806386, 107825620, 107832101.
Lariciresinol <=> Secoisolariciresinol. Secoisolariciresinol + NADP+ <=> Lariciresinol + NADPH + H+ (R10226, EC 1.23.1.2). Catalysed by pinoresinol/lariciresinol reductase: 107767259, 107806386, 107825620, 107832101.
1-Phosphatidyl-D-myo-inositol <=> (GlcNAc)1 (Ino-P)1. UDP-N-acetyl-D-glucosamine + 1-Phosphatidyl-D-myo-inositol <=> UDP + G00143 (R05916, EC 2.4.1.198). Catalysed by phosphatidylinositol N-acetylglucosaminyltransferase subunit A: 107770496, 107774709; phosphatidylinositol N-acetylglucosaminyltransferase subunit C: 107811270; phosphatidylinositol N-acetylglucosaminyltransferase subunit Q: 107806347; dolichol phosphate-mannose biosynthesis regulatory protein: 107796588.
(GlcNAc)1 (Ino-P)1 <=> (GlcN)1 (Ino-P)1. G00143 + H2O <=> G00144 + Acetate (R05917, EC 3.5.1.89). Catalysed by N-acetylglucosaminylphosphatidylinositol deacetylase: 107785969, 107812760.
(GlcN)1 (Ino(acyl)-P)1 <=> (GlcN)1 (Ino(acyl)-P)1 (Man)1. Dolichyl phosphate D-mannose + G00145 <=> Dolichyl phosphate + G00146 (R05919, EC 2.4.1.-). Catalysed by GPI mannosyltransferase 1 subunit M: 107770222; GPI mannosyltransferase 1 subunit X: 107787779.
(GlcN)1 (Ino(acyl)-P)1 (Man)3 (EtN)2 (P)2 <=> (GlcN)1 (Ino(acyl)-P)1 (Man)3 (EtN)3 (P)3. Phosphatidylethanolamine + G13044 <=> 1,2-Diacyl-sn-glycerol + G13152 (R12702, EC 2.7.-.-). Catalysed by ethanolamine phosphate transferase 2 subunit G: 107796395.
Xylitol <=> D-Xylulose. Xylitol + NAD+ <=> D-Xylulose + NADH + H+ (R01896, EC 1.1.1.14). Catalysed by L-iditol 2-dehydrogenase: 107773322, 107788914, 107791051, 107798737.
D-Xylulose <=> D-Xylulose 5-phosphate. ATP + D-Xylulose <=> ADP + D-Xylulose 5-phosphate (R01639, EC 2.7.1.17). Catalysed by xylulokinase: 107761269, 107797064, 107800888, 107800890.
(GlcNAc)3 (Man)5 (Asn)1 <=> (GlcNAc)3 (Man)3 (Asn)1. G00013 + 2 H2O <=> G00014 + 2 alpha-D-Mannose (R05984, EC 3.2.1.114). Catalysed by alpha-mannosidase II: 107777832, 107829947.
(GlcNAc)3 (Man)3 (Asn)1 <=> (GlcNAc)4 (Man)3 (Asn)1. UDP-N-acetyl-D-glucosamine + G00014 <=> UDP + G00015 (R05985, EC 2.4.1.143). Catalysed by alpha-1,6-mannosyl-glycoprotein beta-1,2-N-acetylglucosaminyltransferase: 107770333, 107773722.
(GlcNAc)4 (Man)3 (Asn)1 <=> (GlcNAc)5 (Man)3 (Asn)1. UDP-N-acetyl-D-glucosamine + G00015 <=> UDP + G00019 (R05986, EC 2.4.1.144). Catalysed by beta-1,4-mannosyl-glycoprotein beta-1,4-N-acetylglucosaminyltransferase: 107759123, 107769460, 107772165, 107779360, 107798222, 107799192, 107809064, 107811308, 107815955.
Heparan sulfate <=> (GlcA)2 (GlcN)1 (GlcNAc)1 (LIdoA)1 (S)4. Heparan sulfate + H2O <=> Heparan sulfate + G13034 (R07811, EC 3.2.1.166). Catalysed by heparanase: 107789624, 107798119, 107799043, 107813165, 107813759, 107827511, 107828335, GUS2 (107829601), 107830348, 107832071.
(GlcA)2 (GlcN)1 (GlcNAc)1 (S)2 <=> (GlcA)2 (GlcNAc)2 (S)2. Acetyl-CoA + G13037 <=> CoA + G13038 (R07815, EC 2.3.1.78). Catalysed by heparan-alpha-glucosaminide N-acetyltransferase: 107758917, 107768052, 107773064, 107777642, 107782229, 107789973, 107801113, 107807680, 107808209, 107823441, 107826514, 107827132, 107827587.
(GlcA)2 (GlcNAc)2 (S)2 <=> (GlcA)2 (GlcNAc)1 (S)2. G13038 + H2O <=> G13039 + N-Acetyl-D-glucosamine (R07816, EC 3.2.1.50). Catalysed by alpha-N-acetylglucosaminidase: 107781093, 107793594, 107811032, 107823565.
5-Carboxy-2-pentenoyl-CoA <=> (3S)-3-Hydroxyadipyl-CoA. 5-Carboxy-2-pentenoyl-CoA + H2O <=> (3S)-3-Hydroxyadipyl-CoA (R06942, EC 4.2.1.17). Catalysed by enoyl-CoA hydratase: 107802869, 107823313.
(3S)-3-Hydroxyadipyl-CoA <=> 3-Oxoadipyl-CoA. (3S)-3-Hydroxyadipyl-CoA + NAD+ <=> 3-Oxoadipyl-CoA + NADH + H+ (R06941, EC 1.1.1.157). Catalysed by 3-hydroxybutyryl-CoA dehydrogenase: 107806817, 107821763.
(2S,3R)-3-Hydroxybutane-1,2,3-tricarboxylate <=> Succinate. (2S,3R)-3-Hydroxybutane-1,2,3-tricarboxylate <=> Pyruvate + Succinate (R00409, EC 4.1.3.30). Catalysed by isocitrate/methylisocitrate lyase: 107762182, 107818961, 107828227, 107829652.
Oxaloacetate <=> Phosphoenolpyruvate. ATP + Oxaloacetate <=> ADP + Phosphoenolpyruvate + CO2 (R00341, EC 4.1.1.49). Catalysed by phosphoenolpyruvate carboxykinase (ATP): 107761446, 107762977, 107776000, 107805694.
N-Acetyl-L-citrulline <=> L-Citrulline. N-Acetyl-L-citrulline + H2O <=> Acetate + L-Citrulline (R09107, EC 3.5.1.16). Catalysed by acetylornithine deacetylase: 107780733, 107782094.
Indoleglycerol phosphate <=> Indole. Indoleglycerol phosphate <=> Indole + D-Glyceraldehyde 3-phosphate (R02340, EC 4.2.1.20). Catalysed by tryptophan synthase alpha chain: 107787718, 107814357, 107823799; tryptophan synthase beta chain: 107782083, 107808897, 107810803, 107824047; tryptophan synthase beta chain: 107789189, 107827342.
Acetate <=> Acetyl-CoA. ATP + Acetate + CoA <=> AMP + Diphosphate + Acetyl-CoA (R00235, EC 6.2.1.1). Catalysed by acetyl-CoA synthetase: 107763835, 107773513, 107818723, 107826681; acetate/butyrate---CoA ligase: 107763644, 107787646, 107791229, 107806807, 107809019.
Formate + Tetrahydrofolate <=> 10-Formyltetrahydrofolate. Tetrahydrofolate + Formate + ATP <=> ADP + Orthophosphate + 10-Formyltetrahydrofolate (R00943, EC 6.3.4.3). Catalysed by formate--tetrahydrofolate ligase: 107813791, 107830687.
5,10-Methylenetetrahydrofolate <=> 5-Methyltetrahydrofolate. 5-Methyltetrahydrofolate + NAD+ <=> 5,10-Methylenetetrahydrofolate + NADH + H+ (R07168, EC 1.5.1.54). Catalysed by methylenetetrahydrofolate reductase (NADH): 107761305, 107806175, 107808152, 107832493.
2-Oxo-3-hydroxy-4-phosphobutanoate <=> O-Phospho-4-hydroxy-L-threonine. O-Phospho-4-hydroxy-L-threonine + 2-Oxoglutarate <=> 2-Oxo-3-hydroxy-4-phosphobutanoate + L-Glutamate (R05085, EC 2.6.1.52). Catalysed by phosphoserine aminotransferase: 107777146, 107804364.
Pyridoxine phosphate <=> Pyridoxal phosphate. Pyridoxine phosphate + Oxygen <=> Hydrogen peroxide + Pyridoxal phosphate (R00278, EC 1.4.3.5). Catalysed by pyridoxamine 5'-phosphate oxidase: 107760107, 107790400.
D-Glyceraldehyde 3-phosphate <=> 3-Phospho-D-glycerate. D-Glyceraldehyde 3-phosphate + NADP+ + H2O <=> 3-Phospho-D-glycerate + NADPH + H+ (R01058, EC 1.2.1.9). Catalysed by glyceraldehyde-3-phosphate dehydrogenase (NADP+): 107785690, 107812643.
17alpha-Hydroxyprogesterone <=> 5alpha-Pregnan-17alpha-ol-3,20-dione. 5alpha-Pregnan-17alpha-ol-3,20-dione + NADP+ <=> 17alpha-Hydroxyprogesterone + NADPH + H+ (R13215, EC 1.3.1.22). Catalysed by 3-oxo-5-alpha-steroid 4-dehydrogenase 1: 107775832.
2-trans,6-trans-Farnesal <=> Farnesoic acid. 2-trans,6-trans-Farnesal + NAD+ + H2O <=> Farnesoic acid + NADH + H+ (R08146, EC 1.2.1.3). Catalysed by aldehyde dehydrogenase (NAD+): 107764230, 107766679, 107766867, 107775989, 107777569, 107782067, 107783944, 107794974, 107797234, 107801292, 107801557, 107802760, 107810490, 107823625.
Carbamoyl phosphate <=> N-Carbamoyl-L-aspartate. Carbamoyl phosphate + L-Aspartate <=> Orthophosphate + N-Carbamoyl-L-aspartate (R01397, EC 2.1.3.2). Catalysed by aspartate carbamoyltransferase catalytic subunit: 107805660, 107815103.
N-Carbamoyl-L-aspartate <=> (S)-Dihydroorotate. (S)-Dihydroorotate + H2O <=> N-Carbamoyl-L-aspartate (R01993, EC 3.5.2.3). Catalysed by dihydroorotase: 107804302, 107807663.
(S)-Dihydroorotate <=> Orotate. (S)-Dihydroorotate + Quinone <=> Orotate + Hydroquinone (R01868, EC 1.3.5.2). Catalysed by dihydroorotate dehydrogenase: 107783663, 107808215.
Orotate + 5-Phospho-alpha-D-ribose 1-diphosphate <=> Orotidine 5'-phosphate. Orotidine 5'-phosphate + Diphosphate <=> Orotate + 5-Phospho-alpha-D-ribose 1-diphosphate (R01870, EC 2.4.2.10). Catalysed by uridine monophosphate synthetase: pyr5-6 (107765924), 107794649.
Orotidine 5'-phosphate <=> UMP. Orotidine 5'-phosphate <=> UMP + CO2 (R00965, EC 4.1.1.23). Catalysed by uridine monophosphate synthetase: pyr5-6, 107794649.
Starch <=> Maltodextrin. Starch + n H2O <=> (n+1) Maltodextrin (R11261, EC 3.2.1.68). Catalysed by isoamylase: 107760677, 107761962, 107771936, 107775735, 107778772, 107797157.
L-Threonine <=> 2-Oxobutanoate. L-Threonine <=> 2-Oxobutanoate + Ammonia (R00996, EC 4.3.1.19). Catalysed by threonine dehydratase: 107779958, 107789605, 107804602, 107815334, 107818180.
L-Tyrosine <=> Tyramine. L-Tyrosine <=> Tyramine + CO2 (R00736, EC 4.1.1.28). Catalysed by aromatic-L-amino-acid/L-tryptophan decarboxylase: 107788484, 107792430, 107816983, 107821692.
(2R)-3-Sulfolactate <=> 3-Sulfopyruvate. (2R)-3-Sulfolactate + NAD+ <=> 3-Sulfopyruvate + NADH + H+ (R07136, EC 1.1.1.37). Catalysed by malate dehydrogenase: 107763505, NtRed-2, 107773752, 107810010, 107817292, 107823900; malate dehydrogenase: 107775935, 107780752, 107783258, 107787080, 107788327, 107791114, 107791360, 107795174, 107797501, gMDH, 107820966, 107821463.
8-Amino-7-(carboxyamino)nonanoate <=> Dethiobiotin. 8-Amino-7-(carboxyamino)nonanoate + ATP <=> Dethiobiotin + ADP + Orthophosphate (R12934, EC 6.3.3.3). Catalysed by bifunctional dethiobiotin synthetase / spermidine---8-amino-7-oxononanoate transaminase: 107768222, 107788123.
Formononetin <=> 2'-Hydroxyformononetin. Formononetin + [Reduced NADPH---hemoprotein reductase] + Oxygen <=> 2'-Hydroxyformononetin + [Oxidized NADPH---hemoprotein reductase] + H2O (R06560, EC 1.14.14.89, 1.14.14.90). Catalysed by isoflavone/4'-methoxyisoflavone 2'-hydroxylase: 107782936.
N-Acetyl-alpha-D-galactosamine 1-phosphate <=> UDP-N-acetyl-D-galactosamine. UTP + N-Acetyl-alpha-D-galactosamine 1-phosphate <=> Diphosphate + UDP-N-acetyl-D-galactosamine (R10183, EC 2.7.7.83). Catalysed by UDP-N-acetylglucosamine/UDP-N-acetylgalactosamine diphosphorylase: 107788118, 107796130.
Testosterone <=> Dihydrotestosterone. Dihydrotestosterone + NADP+ <=> Testosterone + NADPH + H+ (R02497, EC 1.3.1.22). Catalysed by 3-oxo-5-alpha-steroid 4-dehydrogenase 1: 107775832; 3-oxo-5-alpha-steroid 4-dehydrogenase 3 / polyprenol reductase: 107767964, 107787404.
1D-myo-Inositol 1,3,4,5-tetrakisphosphate <=> 1D-myo-Inositol 1,3,4-trisphosphate. 1D-myo-Inositol 1,3,4,5-tetrakisphosphate + H2O <=> 1D-myo-Inositol 1,3,4-trisphosphate + Orthophosphate (R03430, EC 3.1.3.56). Catalysed by type I inositol polyphosphate 5-phosphatase IP5P1/2: 107768466, 107822151.
1D-myo-Inositol 1,3,4-trisphosphate <=> D-myo-Inositol 3,4-bisphosphate. 1D-myo-Inositol 1,3,4-trisphosphate + H2O <=> D-myo-Inositol 3,4-bisphosphate + Orthophosphate (R03427, EC 3.1.3.57). Catalysed by 3'(2'), 5'-bisphosphate nucleotidase / inositol polyphosphate 1-phosphatase: 107771952, 107818321.
1D-myo-Inositol 3-phosphate <=> myo-Inositol. 1D-myo-Inositol 3-phosphate + H2O <=> myo-Inositol + Orthophosphate (R01187, EC 3.1.3.25). Catalysed by myo-inositol-1(or 4)-monophosphatase: 107761059, 107783384, 107821508; inositol-phosphate phosphatase / L-galactose 1-phosphate phosphatase: 107795668, 107801850, 107831188; inositol-phosphate phosphatase / L-galactose 1-phosphate phosphatase / histidinol-phosphatase: 107765195, 107767520, 107779235, 107791846, 107797228, 107815806.
L-Arginine <=> Agmatine. L-Arginine <=> Agmatine + CO2 (R00566, EC 4.1.1.19). Catalysed by arginine decarboxylase: 107759371, ADC2 (107767963), ADC1A (107774919), ADC1 (107796783).
N4-Acetylaminobutanal <=> 4-Acetamidobutanoate. N4-Acetylaminobutanal + NAD+ + H2O <=> 4-Acetamidobutanoate + NADH + H+ (R05050, EC 1.2.1.3). Catalysed by aldehyde dehydrogenase (NAD+): 107764230, 107766679, 107766867, 107775989, 107777569, 107782067, 107783944, 107794974, 107797234, 107801292, 107801557, 107802760, 107810490, 107823625; aldehyde dehydrogenase family 7 member A1: 107796971, 107816273.
5-Hydroxy-L-tryptophan <=> Serotonin. 5-Hydroxy-L-tryptophan <=> Serotonin + CO2 (R02701, EC 4.1.1.28). Catalysed by aromatic-L-amino-acid/L-tryptophan decarboxylase: 107788484, 107792430, 107816983, 107821692.
3,4-Dihydroxy-L-phenylalanine <=> Dopamine. 3,4-Dihydroxy-L-phenylalanine <=> Dopamine + CO2 (R02080, EC 4.1.1.28). Catalysed by aromatic-L-amino-acid/L-tryptophan decarboxylase: 107788484, 107792430, 107816983, 107821692.
Adenylyl sulfate <=> 3'-Phosphoadenylyl sulfate. ATP + Adenylyl sulfate <=> ADP + 3'-Phosphoadenylyl sulfate (R00509, EC 2.7.1.25). Catalysed by adenylylsulfate kinase: 107779940, 107789113, 107801138, 107801512, 107809829, 107814213, 107818843, 107819637; 3'-phosphoadenosine 5'-phosphosulfate synthase: 107764687, 107773366, 107774814, 107777973, 107781534, 107802851.
2,5-Dioxopentanoate <=> 2-Oxoglutarate. 2,5-Dioxopentanoate + NADP+ + H2O <=> 2-Oxoglutarate + NADPH + H+ (R00264, EC 1.2.1.3). Catalysed by aldehyde dehydrogenase (NAD+): 107764230, 107766679, 107766867, 107775989, 107777569, 107782067, 107783944, 107794974, 107797234, 107801292, 107801557, 107802760, 107810490, 107823625.
GMP <=> Guanosine. GMP + H2O <=> Guanosine + Orthophosphate (R01227, EC 3.1.3.5). Catalysed by 5'/3'-nucleotidase: 107785519, 107786271, 107799132, 107800420, 107819473, 107822872, 107825669, 107827844.
Canthaxanthin <=> Phoenicoxanthin. Canthaxanthin + 2 Reduced ferredoxin + H+ + Oxygen <=> Phoenicoxanthin + 2 Oxidized ferredoxin + H2O (R07568, EC 1.14.15.24). Catalysed by beta-carotene 3-hydroxylase: 107789701, CrtR-b1, BCH2.
Phoenicoxanthin <=> Astaxanthin. Phoenicoxanthin + 2 Reduced ferredoxin + H+ + Oxygen <=> Astaxanthin + 2 Oxidized ferredoxin + H2O (R07572, EC 1.14.15.24). Catalysed by beta-carotene 3-hydroxylase: 107789701, CrtR-b1, BCH2.
L-Arogenate <=> L-Tyrosine. L-Arogenate + NADP+ <=> L-Tyrosine + CO2 + NADPH + H+ (R00733, EC 1.3.1.78). Catalysed by arogenate dehydrogenase (NADP+), plant: 107764315, 107779931, 107782363, 107798411, 107805642, 107813162.
alpha-D-Glucose 6-phosphate <=> D-Glucose 1-phosphate. D-Glucose 1-phosphate <=> alpha-D-Glucose 6-phosphate (R00959, EC 5.4.2.2). Catalysed by phosphoglucomutase: NtPPGM, 107781369, 107782098, 107794375, 107798006, 107832007.
Phosphatidyl-N-methylethanolamine <=> Phosphatidyl-N-dimethylethanolamine. S-Adenosyl-L-methionine + Phosphatidyl-N-methylethanolamine <=> S-Adenosyl-L-homocysteine + Phosphatidyl-N-dimethylethanolamine (R03424, EC 2.1.1.71). Catalysed by phosphatidyl-N-methylethanolamine N-methyltransferase: 107798619, 107824588.
Phosphatidyl-N-dimethylethanolamine <=> Phosphatidylcholine. S-Adenosyl-L-methionine + Phosphatidyl-N-dimethylethanolamine <=> S-Adenosyl-L-homocysteine + Phosphatidylcholine (R01320, EC 2.1.1.71). Catalysed by phosphatidyl-N-methylethanolamine N-methyltransferase: 107798619, 107824588.
L-Glutamate 5-semialdehyde <=> L-Glutamate. L-Glutamate 5-semialdehyde + NADP+ + H2O <=> L-Glutamate + NADPH + H+ (R13148, EC 1.2.1.88). Catalysed by 1-pyrroline-5-carboxylate dehydrogenase: 107779493, 107786410.
UDP-glucose <=> UDP-6-sulfoquinovose. UDP-glucose + Sulfite <=> UDP-6-sulfoquinovose + H2O (R05775, EC 3.13.1.1). Catalysed by UDP-sulfoquinovose synthase: 107768419, 107798632.
D-Mannose <=> D-Mannose 6-phosphate. ATP + D-Mannose <=> ADP + D-Mannose 6-phosphate (R01326, EC 2.7.1.1). Catalysed by hexokinase: Hxk3, Hxk4b, 107780856, 107787915, Hxk6, Hxk2, Hxk1, 107803594, Hxk1a, Hxk4a, 107816110, 107819667.
Lactosylceramide <=> Globotriaosylceramide. UDP-D-galactose + Lactosylceramide <=> UDP + Globotriaosylceramide (R05960, EC 2.4.1.228). Catalysed by lactosylceramide 4-alpha-galactosyltransferase: 107759048, 107761292, 107769309, 107808382.
UDP-glucuronate <=> UDP-D-galacturonate (R01385, EC 5.1.3.6). Catalysed by UDP-glucuronate 4-epimerase: 107773564, 107776954, 107797658, 107802630, 107803493, 107803686, 107808790, 107814400, 107816401, 107816776, 107816850, 107824882, 107826658, 107830188, 107830240, 107831214, 142175095.
Hexadecanoic acid <=> Palmitoyl-CoA. ATP + Hexadecanoic acid + CoA <=> AMP + Palmitoyl-CoA + Diphosphate (R01280, EC 6.2.1.3). Catalysed by long-chain-fatty-acid---CoA ligase: 107759755, 107776019, 107779466, 107780776, 107780949, 107785394, 107793159, 107794693, 107795838, 107799429, 107799911, 107806328, 107809358, 107817773, 107819620, 107820099, 107823819, 107826135, 107830032, 107832835.
